One subsystem of Path2Models BMID000000141472, a genome-scale metabolic model of Listeria monocytogenes serotype 4a (strain HCC23): 9 reactions and 19 genes.
The model assigns no subsystems; reactions are grouped by the KEGG pathway of their KEGG reaction, so a group may be only a fragment of its pathway. Arrows are two-way because the pipeline did not curate directions.

reaction | equation | compartment | EC | gene rule | PMID
5,10-Methylenetetrahydrofolate:glycine hydroxymethyltransferase | (6R)-5,10-methylenetetrahydrofolate + H2O + glycine <=> L-serine + (6S)-5,6,7,8-tetrahydrofolate | intracellular | 2.1.2.1 | LMHCC_0058 or LMHCC_1223 or MetaCyc_GIW4_2358_MONOMER or MetaCyc_GIW4_55_MONOMER | -
RXN-5341.c | H2O + linamarin <=> beta-D-glucose + 2-hydroxy-2-methylpropanenitrile | intracellular | 3.2.1.21 | LMHCC_0836 or LMHCC_2264 or LMHCC_2741 or MetaCyc_GIW4_851_MONOMER or MetaCyc_GIW4_1736_MONOMER or MetaCyc_GIW4_2346_MONOMER or MetaCyc_GIW4_2394_MONOMER or MetaCyc_GIW4_2402_MONOMER or MetaCyc_GIW4_2692_MONOMER or MetaCyc_GIW4_2788_MONOMER | -
RXN-9674.c | beta-D-glucose + (2R)-2-hydroxy-2-methylbutanenitrile <=> lotaustralin + H2O | intracellular | 3.2.1.21 | LMHCC_0836 or LMHCC_2264 or LMHCC_2741 or MetaCyc_GIW4_851_MONOMER or MetaCyc_GIW4_1736_MONOMER or MetaCyc_GIW4_2346_MONOMER or MetaCyc_GIW4_2394_MONOMER or MetaCyc_GIW4_2402_MONOMER or MetaCyc_GIW4_2692_MONOMER or MetaCyc_GIW4_2788_MONOMER | -
RXN-9588.c | H2O + dhurrin <=> beta-D-glucose + (S)-4-hydroxymandelonitrile | intracellular | 3.2.1.-, 3.2.1.21 | LMHCC_0836 or LMHCC_2264 or LMHCC_2741 | -
amygdalin beta-glucosidase | H2O + (R)-amygdalin <=> (R)-prunasin + D-glucopyranose | intracellular | 3.2.1.117, 3.2.1.21 | LMHCC_0836 or LMHCC_2264 or LMHCC_2741 | -
(R)-Prunasin beta-D-glucohydrolase | H2O + (R)-prunasin <=> mandelonitrile + D-glucopyranose | intracellular | 3.2.1.118, 3.2.1.21 | LMHCC_0836 or LMHCC_2264 or LMHCC_2741 | -
Formamide amidohydrolase | formamide + H2O <=> NH4(+) + formate | intracellular | 3.5.1.49 | MetaCyc_GIW4_2974_MONOMER | -
L-Asparagine amidohydrolase | NH4(+) + L-aspartate(1-) <=> L-asparagine zwitterion + H2O | intracellular | 3.5.1.1, 3.5.1.38, 3.5.5.4 | LMHCC_0616 or LMHCC_0902 or MetaCyc_GIW4_632_MONOMER | -
L-aspartate:ammonia ligase (AMP-forming) | H(+) + diphosphate(3-) + AMP + L-asparagine zwitterion <=> NH4(+) + ATP + L-aspartate(1-) | intracellular | 6.3.1.1, 6.3.5.4 | LMHCC_0616 or LMHCC_0902 or MetaCyc_GIW4_939_MONOMER | -

Genes: LMHCC_0616, LMHCC_0902, MetaCyc_GIW4_632_MONOMER, LMHCC_0058, LMHCC_1223, MetaCyc_GIW4_2358_MONOMER, MetaCyc_GIW4_55_MONOMER, LMHCC_0836, LMHCC_2264, LMHCC_2741, MetaCyc_GIW4_851_MONOMER, MetaCyc_GIW4_1736_MONOMER, MetaCyc_GIW4_2346_MONOMER, MetaCyc_GIW4_2394_MONOMER, MetaCyc_GIW4_2402_MONOMER, MetaCyc_GIW4_2692_MONOMER, MetaCyc_GIW4_2788_MONOMER, MetaCyc_GIW4_939_MONOMER, MetaCyc_GIW4_2974_MONOMER

Subsystem: Cyanoamino acid metabolism